# Cardiolipin Biosynthesis CL(10:0/12:0/16:1(9Z)/30:0) (SMP0003048, PW003846)

Organism: Saccharomyces cerevisiae
Category: Metabolite Pathway / Metabolic

## Description
The biosynthesis of cardiolipin (CL) begins in the endoplasmic reticulum. Glycerone phosphate interacts with an NADPH resulting in the release of NADP and glycerol 3-phosphate. Glycerol 3-phosphate reacts with glycerol-3-phosphate O-acyltransferase resulting in the release of 1-acyl-sn-glycerol 3-phosphate (lysophosphatidic acid or LysoPA). The resulting compound reacts with an acyl-CoA via lysophosphatidate acyltransferase, resulting in the release of a phosphatidic acid (PA or 1,2-diacyl-sn-glycerol 3-phosphate). Phosphatidic acid is transported to the mitochondrial outer membrane. Once in, it gets transported into the mitochondrial inner membrane. The phosphatidic acid reacts with cytidine triphosphate through a phosphatidate cytidyltransferase resulting in the release of a CDP-diacylglycerol (CDP-DG). The resulting compound reacts with a glycerol 3-phosphate through a CDP-diacylglycerol-glycerol-3-phosphate 3-phosphatidyltransferase resulting in the release of cytidine monophosphate and phosphatidylglycerophosphate (PGP). PGP reacts with phosphatidylglycerophosphatase GEP4 resulting in the release of phosphatidylglycerol (PG). PG reacts with a CDP-DG through a cardiolipin synthase resulting in the release of CL and cytidine monophosphate. Cardiolipin remodelling begins with the removal of an acyl chain to form 1-monolysocardiolipin (1-MLCL) via the lipase Cld1p. This is followed by the enzyme Taz1p transferring an acyl chain from a phospholipid (e.g. phosphatidylcholine) to reform cardiolipin.

## Reactions and transport
1. Hydrogen Ion + Glycerone phosphate + NADPH => NADP + Glycerol 3-phosphate
2. (2E)-Hexadecenoyl-CoA + Glycerol 3-phosphate => Coenzyme A + 1-palmitoylglycerol 3-phosphate; catalyst: Glycerol-3-phosphate O-acyltransferase (GPT2, SCT1)
3. Palmityl-CoA + 1-palmitoylglycerol 3-phosphate => Coenzyme A + PA(10:0/12:0); catalyst: oleoyl-CoA: lysophosphatidate acyltransferase (LOA1, ALE1, TGL4, SLC1, TGL5)
4. Transport: PA(10:0/12:0) [Endoplasmic Reticulum] => PA(10:0/12:0) [Mitochondrial Outer Membrane]; transporter: ERMES COMPLEX (MMM1, MDM12, MDM10, MDM34)
5. Transport: PA(10:0/12:0) [Mitochondrial Outer Membrane] => PA(10:0/12:0) [Inner Membrane]; transporter: Ups1/Mdm35p heterodimer (UPS1, MDM35)
6. PA(10:0/12:0) + Cytidine triphosphate + Hydrogen Ion => CDP-DG(10:0/12:0) + Pyrophosphate; catalyst: Phosphatidate cytidylyltransferase (CDS1, TAM41); EC 2.7.7.41
7. CDP-DG(10:0/12:0) + Glycerol 3-phosphate => Cytidine monophosphate + PGP(16:0/16:0) + Hydrogen Ion; catalyst: CDP-diacylglycerol--glycerol-3-phosphate 3-phosphatidyltransferase (PGS1); EC 2.7.8.5
8. Water + PGP(16:0/16:0) => PG(16:0/16:0) + Phosphate; catalyst: Phosphatidylglycerophosphatase GEP4, mitochondrial (GEP4); EC 3.1.3.27
9. PG(16:0/16:0) + CDP-DG(16:1(9Z)/30:0) => Cytidine monophosphate + CL(10:0/12:0/16:1(9Z)/30:0) + Hydrogen Ion; catalyst: Cardiolipin synthase (CMP-forming) (CRD1); EC 2.7.8.41
10. CL(10:0/12:0/16:1(9Z)/30:0) => CL(10:0/12:0/16:1(9Z)/30:0) (the change is not specified)
11. CL(10:0/12:0/16:1(9Z)/30:0) => 1-MLCL(0:0/10:0/12:0/16:1(9Z)); catalyst: lipase Cldp1 (CENPK1137D_3078)
12. 1-MLCL(0:0/10:0/12:0/16:1(9Z)) => 2-MLCL(10:0/12:0/16:1(9Z)/0:0)
13. 2-MLCL(10:0/12:0/16:1(9Z)/0:0) => 2-MLCL(10:0/12:0/16:1(9Z)/0:0) (the change is not specified)
14. 2-MLCL(10:0/12:0/16:1(9Z)/0:0) => CL(10:0/12:0/16:1(9Z)/30:0); catalyst: transacylase Taz1p (CENPK1137D_1833)

## Proteins
Glycerol-3-phosphate O-acyltransferase 2 (GPT2, P36148); Glycerol-3-phosphate O-acyltransferase 1 (SCT1, P32784); acyl-CoA:lyso-phospholipid acyltransferase (ALE1, Q08548); Probable 1-acyl-sn-glycerol-3-phosphate acyltransferase (SLC1, P33333); Lipase 4 (TGL4, P36165); Lysophosphatidic acid:oleoyl-CoA acyltransferase 1 (LOA1, Q06508); Lipase 5 (TGL5, Q12043); CDP-diacylglycerol--glycerol-3-phosphate 3-phosphatidyltransferase (PGS1, P25578); Phosphatidate cytidylyltransferase, mitochondrial (TAM41, P53230); Phosphatidylglycerophosphatase GEP4, mitochondrial (GEP4, P38812); Protein UPS1, mitochondrial (UPS1, Q05776); Mitochondrial distribution and morphology protein 34 (MDM34, P53083); Phosphatidate cytidylyltransferase (CDS1, P38221); Mitochondrial distribution and morphology protein 35 (MDM35, O60200); Maintenance of mitochondrial morphology protein 1 (MMM1, P41800); Mitochondrial distribution and morphology protein 10 (MDM10, P18409); Mitochondrial distribution and morphology protein 12 (MDM12, Q92328); Cardiolipin synthase (CMP-forming) (CRD1, Q07560); lipase Cldp1 (CENPK1137D_3078, N1P9W4); transacylase Taz1p (CENPK1137D_1833, N1NWI7)

## Metabolites
(2E)-Hexadecenoyl-CoA; 1-MLCL(0:0/10:0/12:0/16:1(9Z)); 1-palmitoylglycerol 3-phosphate; 2-MLCL(10:0/12:0/16:1(9Z)/0:0); CDP-DG(10:0/12:0); CDP-DG(16:1(9Z)/30:0); CL(10:0/12:0/16:1(9Z)/30:0); Coenzyme A; Cytidine monophosphate; Cytidine triphosphate; Glycerol 3-phosphate; Glycerone phosphate; Hydrogen Ion; NADP; NADPH; PA(10:0/12:0); PG(16:0/16:0); PGP(16:0/16:0); Palmityl-CoA; Phosphate; Pyrophosphate; Water

## References
PMID 8196651, PMID 7961476, PMID 15210723, PMID 7476212, PMID 8789261, PMID 9169874, PMID 11544256, PMID 8196765, PMID 24374639, PMID 7608137, PMID 1332308, PMID 8972579, PMID 8203164